task3_part1 (Omid-SH/COBRA-toolbox): Folate Metabolism
Organism: an organism or community that the file does not name
7 reactions.
The model file names no subsystems; reactions are grouped by the subsystem or pathway that their identifiers have in BiGG, VMH, KEGG or MetaCyc, so a group may be only a fragment of its pathway.

1. DHNPA2
   Dihydroneopterin → 6-hydroxymethyl dihydropterin + Glycolaldehyde  (cytosol)

2. Glycolaldehyde dehydrogenase, EC 1.2.1.21
   Glycolaldehyde + H2O + NAD+ → Glycolate C2H3O3 + 2 H+ + NADH  (cytosol)

3. Formyltetrahydrofolate deformylase, EC 3.5.1.10
   10-Formyltetrahydrofolate + H2O → Formate + H+ + 5,6,7,8-Tetrahydrofolate  (cytosol)

4. Glycine Cleavage System, EC 1.4.4.2, 1.8.1.4, 2.1.2.10
   Glycine + NAD+ + 5,6,7,8-Tetrahydrofolate → CO2 + 5,10-Methylenetetrahydrofolate + NADH + Ammonium  (cytosol)

5. Methylenetetrahydrofolate dehydrogenase (NADP), EC 1.5.1.5
   5,10-Methylenetetrahydrofolate + NADP+ ⇌ 5,10-Methenyltetrahydrofolate + NADPH  (cytosol)

6. Methenyltetrahydrofolate cyclohydrolase, EC 1.5.1.15, 3.5.4.9
   5,10-Methenyltetrahydrofolate + H2O ⇌ 10-Formyltetrahydrofolate + H+  (cytosol)

7. 5,10-methylenetetrahydrofolate reductase (NADH), EC 1.5.1.20
   2 H+ + 5,10-Methylenetetrahydrofolate + NADH → 5-Methyltetrahydrofolate + NAD+  (cytosol)